Pathway: Carbon metabolism - Helicovermis profundi
KEGG pathway hprf01200
Organism: Helicovermis profundi (Prokaryotes > Bacteria > Clostridia > Helicovermis)
Projected from a reference pathway through KEGG orthologs, so not all of it need apply to this organism.
Class: Pathway map

Carbon metabolism is the most basic aspect of life. This map presents an overall view of central carbon metabolism, where the number of carbons is shown for each compound denoted by a circle, excluding a cofactor (CoA, CoM, THF, or THMPT) that is replaced by an asterisk. The map contains carbon utilization pathways of glycolysis (map00010), pentose phosphate pathway (map00030), and citrate cycle (map00020), and six known carbon fixation pathways (map00710 and map00720) as well as some pathways of methane metabolism (map00680). The six carbon fixation pathways are: (1) reductive pentose phosphate cycle (Calvin cycle) in plants and cyanobacteria that perform oxygenic photosynthesis, (2) reductive citrate cycle in photosynthetic green sulfur bacteria and some chemolithoautotrophs, (3) 3-hydroxypropionate bi-cycle in photosynthetic green nonsulfur bacteria, two variants of 4-hydroxybutyrate pathways in Crenarchaeota called (4) hydroxypropionate-hydroxybutyrate cycle and (5) dicarboxylate-hydroxybutyrate cycle, and (6) reductive acetyl-CoA pathway in methanogenic bacteria.

Glycolysis (Embden-Meyerhof pathway), glucose => pyruvate (module M00001, complete in this genome):
Step 1: alpha-D-Glucose => alpha-D-Glucose 6-phosphate. ATP + alpha-D-Glucose <=> ADP + alpha-D-Glucose 6-phosphate (R01786, EC 2.7.1.2). Catalysed by glucokinase: HLPR_14930.
Step 2: alpha-D-Glucose 6-phosphate <=> D-Fructose 6-phosphate (R13199, EC 5.3.1.9). Catalysed by glucose-6-phosphate isomerase: HLPR_14940.
Step 3: D-Fructose 6-phosphate => D-Fructose 1,6-bisphosphate. ATP + D-Fructose 6-phosphate <=> ADP + D-Fructose 1,6-bisphosphate (R00756, EC 2.7.1.11). Catalysed by 6-phosphofructokinase 1: pfkA (HLPR_20750); ATP-dependent phosphofructokinase / diphosphate-dependent phosphofructokinase: HLPR_05430.
Step 4: D-Fructose 1,6-bisphosphate <=> Glycerone phosphate + D-Glyceraldehyde 3-phosphate (R01068, EC 4.1.2.13). Catalysed by fructose-bisphosphate aldolase, class II: fba (HLPR_21650).
Step 5: Glycerone phosphate <=> D-Glyceraldehyde 3-phosphate. D-Glyceraldehyde 3-phosphate <=> Glycerone phosphate (R01015, EC 5.3.1.1). Catalysed by triosephosphate isomerase (TIM): tpiA (HLPR_10790).
Step 6: D-Glyceraldehyde 3-phosphate <=> 3-Phospho-D-glyceroyl phosphate. D-Glyceraldehyde 3-phosphate + Orthophosphate + NAD+ <=> 3-Phospho-D-glyceroyl phosphate + NADH + H+ (R01061, EC 1.2.1.12, 1.2.1.59). Catalysed by glyceraldehyde 3-phosphate dehydrogenase (phosphorylating): gap (HLPR_10770); glyceraldehyde-3-phosphate dehydrogenase (NAD(P)+) (phosphorylating): HLPR_19290. Alternatively: D-Glyceraldehyde 3-phosphate + Orthophosphate + NADP+ <=> 3-Phospho-D-glyceroyl phosphate + NADPH + H+ (R01063, EC 1.2.1.59). Catalysed by glyceraldehyde-3-phosphate dehydrogenase (NAD(P)+) (phosphorylating): HLPR_19290.
Step 7: 3-Phospho-D-glyceroyl phosphate <=> 3-Phospho-D-glycerate. ATP + 3-Phospho-D-glycerate <=> ADP + 3-Phospho-D-glyceroyl phosphate (R01512, EC 2.7.2.3). Catalysed by phosphoglycerate kinase: HLPR_10780.
Step 8: 3-Phospho-D-glycerate <=> 2-Phospho-D-glycerate. 2-Phospho-D-glycerate <=> 3-Phospho-D-glycerate (R01518, EC 5.4.2.12). Catalysed by 2,3-bisphosphoglycerate-independent phosphoglycerate mutase: gpmI (HLPR_10800); 2,3-bisphosphoglycerate-independent phosphoglycerate mutase: apgM2 (HLPR_02660).
Step 9: 2-Phospho-D-glycerate <=> Phosphoenolpyruvate. 2-Phospho-D-glycerate <=> Phosphoenolpyruvate + H2O (R00658, EC 4.2.1.11). Catalysed by enolase 1/2/3: eno (HLPR_10810).
Step 10: Phosphoenolpyruvate => Pyruvate. ATP + Pyruvate <=> ADP + Phosphoenolpyruvate (R00200, EC 2.7.1.40). Catalysed by pyruvate kinase: pyk (HLPR_20740).

Glycine cleavage system (module M00621, complete in this genome):
Step 1: Glycine + Lipoylprotein <=> [Protein]-S8-aminomethyldihydrolipoyllysine + CO2 (R03425, EC 1.4.4.2). Catalysed by glycine cleavage system P protein (glycine dehydrogenase) subunit 1: HLPR_04270; glycine cleavage system P protein (glycine dehydrogenase) subunit 2: gcvPB (HLPR_04280).
Step 2: [Protein]-S8-aminomethyldihydrolipoyllysine + Tetrahydrofolate <=> Dihydrolipoylprotein + 5,10-Methylenetetrahydrofolate + Ammonia (R04125, EC 2.1.2.10). Catalysed by glycine cleavage system T protein (aminomethyltransferase): HLPR_04250.
Step 3: Dihydrolipoylprotein => Lipoylprotein. Dihydrolipoylprotein + NAD+ <=> Lipoylprotein + NADH + H+ (R03815, EC 1.8.1.4). Catalysed by dihydrolipoyl dehydrogenase: lpdA (HLPR_14460).
Step 4: From the substrate of step 2: Glycine + Tetrahydrofolate => Ammonia + 5,10-Methylenetetrahydrofolate. Glycine + Tetrahydrofolate + NAD+ <=> 5,10-Methylenetetrahydrofolate + Ammonia + CO2 + NADH + H+ (R01221, EC 1.4.1.27). Catalysed by glycine cleavage system P protein (glycine dehydrogenase) subunit 1: HLPR_04270; glycine cleavage system P protein (glycine dehydrogenase) subunit 2: gcvPB; dihydrolipoyl dehydrogenase: lpdA; glycine cleavage system T protein (aminomethyltransferase): HLPR_04250; glycine cleavage system H protein: gcvH (HLPR_04260).

Citrate cycle, first carbon oxidation, oxaloacetate => 2-oxoglutarate (module M00010, complete in this genome):
Step 1: Oxaloacetate + Acetyl-CoA <=> Citrate. Citrate + CoA <=> Acetyl-CoA + H2O + Oxaloacetate (R00351, EC 2.3.3.1, 2.3.3.5). Catalysed by citrate synthase: HLPR_12550.
Step 2: Citrate => Isocitrate. Citrate <=> cis-Aconitate + H2O (R01325, EC 4.2.1.3). Catalysed by aconitate hydratase: HLPR_12570. Then: Isocitrate <=> cis-Aconitate + H2O (R01900, EC 4.2.1.3). Catalysed by aconitate hydratase: HLPR_12570. Alternatively: Citrate <=> Isocitrate (R01324, EC 4.2.1.3). Catalysed by aconitate hydratase: HLPR_12570.
Step 3: Isocitrate <=> 2-Oxoglutarate. Isocitrate + NAD+ <=> 2-Oxoglutarate + CO2 + NADH + H+ (R00709, EC 1.1.1.41). Catalysed by isocitrate dehydrogenase (NAD+): HLPR_12560.

Pyruvate oxidation, pyruvate => acetyl-CoA (module M00307, complete in this genome):
Step 1: Pyruvate + Thiamin diphosphate => 2-(alpha-Hydroxyethyl)thiamine diphosphate. Reaction R00014. No gene is listed for this step.
Step 2: 2-(alpha-Hydroxyethyl)thiamine diphosphate + Enzyme N6-(lipoyl)lysine => [Dihydrolipoyllysine-residue acetyltransferase] S-acetyldihydrolipoyllysine + Thiamin diphosphate. Reaction R03270. No gene is listed for this step.
Step 3: [Dihydrolipoyllysine-residue acetyltransferase] S-acetyldihydrolipoyllysine => Acetyl-CoA + Enzyme N6-(dihydrolipoyl)lysine. Reaction R02569. No gene is listed for this step.
  Alternative to steps 1-3: Pyruvate => Acetyl-CoA. Pyruvate + CoA + NAD+ <=> Acetyl-CoA + CO2 + NADH + H+ (R00209, EC 1.2.1.104). Catalysed by dihydrolipoyl dehydrogenase: lpdA. Alternatively: 2 Reduced ferredoxin + Acetyl-CoA + CO2 + 2 H+ <=> 2 Oxidized ferredoxin + Pyruvate + CoA (R01196, EC 1.2.7.1, 1.2.7.11). Catalysed by pyruvate ferredoxin oxidoreductase alpha subunit: HLPR_01100; pyruvate ferredoxin oxidoreductase beta subunit: porB (HLPR_01090); pyruvate ferredoxin oxidoreductase gamma subunit: porC (HLPR_01120); 2-oxoglutarate/2-oxoacid ferredoxin oxidoreductase subunit alpha: HLPR_05250, HLPR_13810; 2-oxoglutarate/2-oxoacid ferredoxin oxidoreductase subunit beta: HLPR_05260, HLPR_13800; pyruvate-ferredoxin/flavodoxin oxidoreductase: nifJ (HLPR_23880). Alternatively: Pyruvate + CoA + Oxidized flavodoxin <=> Acetyl-CoA + CO2 + Reduced flavodoxin (R10866, EC 1.2.8.1). Catalysed by pyruvate-ferredoxin/flavodoxin oxidoreductase: nifJ.
Step 4: Enzyme N6-(dihydrolipoyl)lysine => Enzyme N6-(lipoyl)lysine. Enzyme N6-(dihydrolipoyl)lysine + NAD+ <=> Enzyme N6-(lipoyl)lysine + NADH + H+ (R07618, EC 1.8.1.4). Catalysed by dihydrolipoyl dehydrogenase: lpdA.

Cysteine biosynthesis, serine => cysteine (module M00021, complete in this genome):
Step 1: L-Serine => O-Acetyl-L-serine. L-Serine + Acetyl-CoA <=> O-Acetyl-L-serine + CoA (R00586, EC 2.3.1.30). Catalysed by serine O-acetyltransferase: cysE (HLPR_19600).
Step 2: O-Acetyl-L-serine + Hydrogen sulfide => L-Cysteine. O-Acetyl-L-serine + Hydrogen sulfide <=> L-Cysteine + Acetate (R00897, EC 2.5.1.47). Catalysed by cysteine synthase: cysK (HLPR_19610).

Phosphate acetyltransferase-acetate kinase pathway, acetyl-CoA => acetate (module M00579, complete in this genome):
Step 1: Acetyl-CoA <=> Acetyl phosphate. Acetyl-CoA + Orthophosphate <=> CoA + Acetyl phosphate (R00230, EC 2.3.1.8). Catalysed by putative phosphotransacetylase: HLPR_19440.
Step 2: Acetyl phosphate <=> Acetate. ATP + Acetate <=> ADP + Acetyl phosphate (R00315, EC 2.7.2.1). Catalysed by acetate kinase: HLPR_17490.

Reductive pentose phosphate cycle (Calvin cycle) (module M00165, partly present):
Step 1: CO2 + D-Ribulose 1,5-bisphosphate => 3-Phospho-D-glycerate. Reaction R00024. No gene is listed for this step.
Step 2: 3-Phospho-D-glycerate <=> 3-Phospho-D-glyceroyl phosphate. Reaction R01512 (HLPR_10780), as in step 7 of module M00001.
Step 3: 3-Phospho-D-glyceroyl phosphate <=> D-Glyceraldehyde 3-phosphate. Reaction R01061 (gap, HLPR_19290), as in step 6 of module M00001. Alternatively: Reaction R01063 (HLPR_19290), as in step 6 of module M00001.
Step 4: D-Glyceraldehyde 3-phosphate <=> Glycerone phosphate. Reaction R01015 (tpiA), as in step 5 of module M00001.
Step 5: D-Glyceraldehyde 3-phosphate + Glycerone phosphate <=> D-Fructose 1,6-bisphosphate. Reaction R01068 (fba), as in step 4 of module M00001.
Step 6: D-Fructose 1,6-bisphosphate => D-Fructose 6-phosphate. Reaction R00762. No gene is listed for this step.
Step 7: D-Fructose 6-phosphate + D-Glyceraldehyde 3-phosphate <=> D-Erythrose 4-phosphate + D-Xylulose 5-phosphate (R01067, EC 2.2.1.1). Catalysed by transketolase: tkt (HLPR_05740), HLPR_06040, HLPR_06050.
Step 8: D-Erythrose 4-phosphate + Glycerone phosphate => Sedoheptulose 1,7-bisphosphate. Sedoheptulose 1,7-bisphosphate <=> Glycerone phosphate + D-Erythrose 4-phosphate (R01829, EC 4.1.2.13). Catalysed by fructose-bisphosphate aldolase, class II: fba.
Step 9: From the product of step 7: D-Erythrose 4-phosphate + D-Fructose 6-phosphate <=> Sedoheptulose 7-phosphate + D-Glyceraldehyde 3-phosphate. Reaction R08575. No gene is listed for this step.
Step 10: From the product of step 8: Sedoheptulose 1,7-bisphosphate => Sedoheptulose 7-phosphate. Reaction R01845. No gene is listed for this step.
Step 11: Sedoheptulose 7-phosphate + D-Glyceraldehyde 3-phosphate <=> D-Ribose 5-phosphate + D-Xylulose 5-phosphate (R01641, EC 2.2.1.1). Catalysed by transketolase: tkt, HLPR_06040, HLPR_06050.
Step 12: D-Ribose 5-phosphate <=> D-Ribulose 5-phosphate (R01056, EC 5.3.1.6). Catalysed by ribose 5-phosphate isomerase B: rpiB (HLPR_25810).
Step 13: From the product of step 11: D-Xylulose 5-phosphate <=> D-Ribulose 5-phosphate. D-Ribulose 5-phosphate <=> D-Xylulose 5-phosphate (R01529, EC 5.1.3.1). Catalysed by ribulose-phosphate 3-epimerase: rpe (HLPR_17930).
Step 14: D-Ribulose 5-phosphate => D-Ribulose 1,5-bisphosphate. Reaction R01523. No gene is listed for this step.

Pentose phosphate pathway (Pentose phosphate cycle) (module M00004, partly present):
Step 1: beta-D-Glucose 6-phosphate => D-Glucono-1,5-lactone 6-phosphate. beta-D-Glucose 6-phosphate + NADP+ <=> D-Glucono-1,5-lactone 6-phosphate + NADPH + H+ (R02736, EC 1.1.1.363, 1.1.1.49). Catalysed by glucose-6-phosphate 1-dehydrogenase: zwf (HLPR_05110). Alternatively: beta-D-Glucose 6-phosphate + NAD+ <=> D-Glucono-1,5-lactone 6-phosphate + NADH + H+ (R10907, EC 1.1.1.363). Catalysed by glucose-6-phosphate 1-dehydrogenase: zwf.
Step 2: D-Glucono-1,5-lactone 6-phosphate => 6-Phospho-D-gluconate. Reaction R02035. No gene is listed for this step.
Step 3: 6-Phospho-D-gluconate => D-Ribulose 5-phosphate. 6-Phospho-D-gluconate + NADP+ <=> D-Ribulose 5-phosphate + CO2 + NADPH + H+ (R01528, EC 1.1.1.44). Catalysed by 6-phosphogluconate dehydrogenase: gnd (HLPR_05100). Alternatively: 6-Phospho-D-gluconate + NAD+ <=> D-Ribulose 5-phosphate + CO2 + NADH + H+ (R10221, EC 1.1.1.343). Catalysed by 6-phosphogluconate dehydrogenase: gnd.
Step 4: D-Ribulose 5-phosphate <=> D-Xylulose 5-phosphate. Reaction R01529 (rpe), as in step 13 of module M00165.
Step 5: From the product of step 3: D-Ribulose 5-phosphate <=> D-Ribose 5-phosphate. Reaction R01056 (rpiB), as in step 12 of module M00165.
Step 6: D-Ribose 5-phosphate + D-Xylulose 5-phosphate <=> Sedoheptulose 7-phosphate + D-Glyceraldehyde 3-phosphate. Reaction R01641 (tkt, HLPR_06040, HLPR_06050), as in step 11 of module M00165.
Step 7: Sedoheptulose 7-phosphate + D-Glyceraldehyde 3-phosphate <=> D-Erythrose 4-phosphate + D-Fructose 6-phosphate. Reaction R08575. No gene is listed for this step.
Step 8: D-Erythrose 4-phosphate + D-Xylulose 5-phosphate <=> D-Fructose 6-phosphate + D-Glyceraldehyde 3-phosphate. Reaction R01067 (tkt, HLPR_06040, HLPR_06050), as in step 7 of module M00165.
Step 9: D-Fructose 6-phosphate <=> alpha-D-Glucose 6-phosphate. Reaction R13199 (HLPR_14940), as in step 2 of module M00001.
Step 10: alpha-D-Glucose 6-phosphate <=> beta-D-Glucose 6-phosphate (R02739, EC 5.3.1.9). Catalysed by glucose-6-phosphate isomerase: HLPR_14940.

Citrate cycle (TCA cycle, Krebs cycle) (module M00009, partly present):
Step 1: Acetyl-CoA + Oxaloacetate <=> Citrate. Reaction R00351 (HLPR_12550), as in step 1 of module M00010.
Step 2: Citrate => Isocitrate. Reaction R01325 (HLPR_12570), as in step 2 of module M00010. Then: Reaction R01900 (HLPR_12570), as in step 2 of module M00010. Alternatively: Reaction R01324 (HLPR_12570), as in step 2 of module M00010.
Step 3: Isocitrate <=> 2-Oxoglutarate. Reaction R00709 (HLPR_12560), as in step 3 of module M00010.
Step 4: 2-Oxoglutarate + Enzyme N6-(lipoyl)lysine => [Dihydrolipoyllysine-residue succinyltransferase] S-succinyldihydrolipoyllysine. Reaction R00621 then R03316 or R01700. No gene is listed for this step.
Step 5: [Dihydrolipoyllysine-residue succinyltransferase] S-succinyldihydrolipoyllysine => Succinyl-CoA + Enzyme N6-(dihydrolipoyl)lysine. Reaction R02570. No gene is listed for this step.
Step 6: Enzyme N6-(dihydrolipoyl)lysine => Enzyme N6-(lipoyl)lysine. Reaction R07618 (lpdA), as in step 4 of module M00307.
  Alternative to steps 4-5: 2-Oxoglutarate <=> Succinyl-CoA. 2 Reduced ferredoxin + Succinyl-CoA + CO2 + 2 H+ <=> 2 Oxidized ferredoxin + 2-Oxoglutarate + CoA (R01197, EC 1.2.7.11, 1.2.7.3). Catalysed by 2-oxoglutarate/2-oxoacid ferredoxin oxidoreductase subunit alpha: HLPR_05250, HLPR_13810; 2-oxoglutarate/2-oxoacid ferredoxin oxidoreductase subunit beta: HLPR_05260, HLPR_13800; 2-oxoglutarate ferredoxin oxidoreductase subunit delta: HLPR_05240, HLPR_13820; 2-oxoglutarate ferredoxin oxidoreductase subunit gamma: HLPR_05270, HLPR_13790.
Step 7: Succinyl-CoA <=> Succinate. Succinyl-CoA + Acetate <=> Acetyl-CoA + Succinate (R10343, EC 2.8.3.18). Catalysed by succinyl-CoA:acetate CoA-transferase: HLPR_25130.
Step 8: Succinate <=> Fumarate. Reaction R02164. No gene is listed for this step.
Step 9: Fumarate <=> (S)-Malate. (S)-Malate <=> Fumarate + H2O (R01082, EC 4.2.1.2). Catalysed by fumarate hydratase subunit alpha: HLPR_25170; fumarate hydratase subunit beta: HLPR_25160.
Step 10: (S)-Malate => Oxaloacetate. Reaction R00342 or R00361. No gene is listed for this step.

Propanoyl-CoA metabolism, propanoyl-CoA => succinyl-CoA (module M00741, partly present):
Step 1: Propanoyl-CoA => (S)-Methylmalonyl-CoA. Reaction R01859. No gene is listed for this step.
Step 2: (S)-Methylmalonyl-CoA => (R)-Methylmalonyl-CoA. (R)-Methylmalonyl-CoA <=> (S)-Methylmalonyl-CoA (R02765, EC 5.1.99.1). Catalysed by methylmalonyl-CoA/ethylmalonyl-CoA epimerase: mce (HLPR_25080).
Step 3: (R)-Methylmalonyl-CoA <=> Succinyl-CoA (R00833, EC 5.4.99.2). Catalysed by methylmalonyl-CoA mutase, N-terminal domain: HLPR_25110; methylmalonyl-CoA mutase, C-terminal domain: HLPR_25100.

Further reactions:
  Acetyl-CoA => Malonyl-CoA. ATP + Acetyl-CoA + HCO3- <=> ADP + Orthophosphate + Malonyl-CoA (R00742, EC 6.4.1.2). Catalysed by acetyl-CoA carboxylase, biotin carboxylase subunit: HLPR_14820; acetyl-CoA carboxylase carboxyl transferase subunit alpha: HLPR_14800; acetyl-CoA carboxylase carboxyl transferase subunit beta: accD (HLPR_14810); acetyl-CoA carboxylase biotin carboxyl carrier protein: accB (HLPR_14830).
  Crotonoyl-CoA <=> (S)-3-Hydroxybutanoyl-CoA. (S)-3-Hydroxybutanoyl-CoA <=> Crotonoyl-CoA + H2O (R03026, EC 4.2.1.150). Catalysed by short-chain-enoyl-CoA hydratase: HLPR_05140.
  Acetoacetyl-CoA <=> Acetyl-CoA. 2 Acetyl-CoA <=> CoA + Acetoacetyl-CoA (R00238, EC 2.3.1.9). Catalysed by acetyl-CoA C-acetyltransferase: HLPR_02630.
  (2S)-Ethylmalonyl-CoA <=> (2R)-Ethylmalonyl-CoA (R09979, EC 5.1.99.1). Catalysed by methylmalonyl-CoA/ethylmalonyl-CoA epimerase: mce.
  Pyruvate => Phosphoenolpyruvate. ATP + Pyruvate + Orthophosphate <=> AMP + Phosphoenolpyruvate + Diphosphate (R00206, EC 2.7.9.1). Catalysed by pyruvate, orthophosphate dikinase: ppdK (HLPR_19960).
  Pyruvate => Oxaloacetate. ATP + Pyruvate + HCO3- <=> ADP + Orthophosphate + Oxaloacetate (R00344, EC 6.4.1.1). Catalysed by pyruvate carboxylase: HLPR_04310.
  Glycine => L-Serine. 5,10-Methylenetetrahydrofolate + Glycine + H2O <=> Tetrahydrofolate + L-Serine (R00945, EC 2.1.2.1). Catalysed by glycine hydroxymethyltransferase: HLPR_14410.
  Hydroxypyruvate => D-Glycerate. D-Glycerate + NAD+ <=> Hydroxypyruvate + NADH + H+ (R01388, EC 1.1.1.29). Catalysed by glycerate dehydrogenase: HLPR_18720.
  (S)-Malate <=> Pyruvate. (S)-Malate + NAD+ <=> Pyruvate + CO2 + NADH + H+ (R00214, EC 1.1.1.38). Catalysed by malate dehydrogenase (oxaloacetate-decarboxylating): HLPR_25120.
  Formate + Tetrahydrofolate => 10-Formyltetrahydrofolate. Tetrahydrofolate + Formate + ATP <=> ADP + Orthophosphate + 10-Formyltetrahydrofolate (R00943, EC 6.3.4.3). Catalysed by formate--tetrahydrofolate ligase: HLPR_02760, HLPR_14280.
  10-Formyltetrahydrofolate => 5,10-Methenyltetrahydrofolate. 5,10-Methenyltetrahydrofolate + H2O <=> 10-Formyltetrahydrofolate + H+ (R01655, EC 3.5.4.9). Catalysed by methylenetetrahydrofolate dehydrogenase (NADP+) / methenyltetrahydrofolate cyclohydrolase: folD (HLPR_04290); methenyltetrahydrofolate cyclohydrolase: HLPR_12720.
  5,10-Methenyltetrahydrofolate => 5,10-Methylenetetrahydrofolate. 5,10-Methylenetetrahydrofolate + NADP+ <=> 5,10-Methenyltetrahydrofolate + NADPH (R01220, EC 1.5.1.5). Catalysed by methylenetetrahydrofolate dehydrogenase (NADP+) / methenyltetrahydrofolate cyclohydrolase: folD.
  5,10-Methylenetetrahydrofolate => 5-Methyltetrahydrofolate. 5-Methyltetrahydrofolate + NAD+ <=> 5,10-Methylenetetrahydrofolate + NADH + H+ (R07168, EC 1.5.1.54). Catalysed by methylenetetrahydrofolate reductase (NADH): metF (HLPR_19680).
  Propanoyl-CoA => Propenoyl-CoA. Electron-transferring flavoprotein + Propanoyl-CoA <=> Reduced electron-transferring flavoprotein + Propenoyl-CoA (R04432, EC 1.3.8.1). Catalysed by butyryl-CoA dehydrogenase: HLPR_07360.
  3-Phospho-D-glycerate => 3-Phosphonooxypyruvate. 3-Phospho-D-glycerate + NAD+ <=> 3-Phosphonooxypyruvate + NADH + H+ (R01513, EC 1.1.1.95). Catalysed by D-3-phosphoglycerate dehydrogenase / 2-oxoglutarate reductase: HLPR_09570.
  D-Ribose 5-phosphate <=> 5-Phospho-alpha-D-ribose 1-diphosphate. ATP + D-Ribose 5-phosphate <=> AMP + 5-Phospho-alpha-D-ribose 1-diphosphate (R01049, EC 2.7.6.1). Catalysed by ribose-phosphate pyrophosphokinase: HLPR_02230.
  D-Glyceraldehyde => D-Glycerate. D-Glyceraldehyde + H2O + Oxidized ferredoxin <=> D-Glycerate + H+ + Reduced ferredoxin (R08571, EC 1.2.7.5). Catalysed by aldehyde:ferredoxin oxidoreductase: HLPR_21800.
  Butanoyl-CoA => Crotonoyl-CoA. Butanoyl-CoA + FAD <=> FADH2 + Crotonoyl-CoA (R01175, EC 1.3.8.1). Catalysed by butyryl-CoA dehydrogenase: HLPR_07360.
  (S)-3-Hydroxybutanoyl-CoA <=> Acetoacetyl-CoA. (S)-3-Hydroxybutanoyl-CoA + NADP+ <=> Acetoacetyl-CoA + NADPH + H+ (R01976, EC 1.1.1.157). Catalysed by 3-hydroxybutyryl-CoA dehydrogenase: HLPR_05150.
  2-Oxoglutarate => Succinyl-CoA. 2-Oxoglutarate + CoA + NAD+ <=> Succinyl-CoA + CO2 + NADH + H+ (R08549, EC 1.2.1.105). Catalysed by dihydrolipoyl dehydrogenase: lpdA.
  alpha-D-Glucose 6-phosphate <=> beta-D-Fructose 6-phosphate (R02740, EC 5.3.1.9). Catalysed by glucose-6-phosphate isomerase: HLPR_14940.
  L-Serine => Ammonia + Pyruvate. L-Serine <=> Pyruvate + Ammonia (R00220, EC 4.3.1.17, 4.3.1.19). Catalysed by L-serine dehydratase: sdaAB (HLPR_06600), sdaAA (HLPR_06610); threonine dehydratase: HLPR_03280, ilvA (HLPR_19640).
  Ammonia => Carbamoyl phosphate. ATP + Ammonia + HCO3- <=> ADP + Carbamoyl phosphate + H2O (R00150, EC 2.7.2.2). Catalysed by carbamate kinase: arcC (HLPR_02070).

Modules complete in this genome:
  Cysteine biosynthesis, serine => cysteine (M00021)
  Citrate cycle, first carbon oxidation, oxaloacetate => 2-oxoglutarate (M00010)
  Glycolysis, core module involving three-carbon compounds (M00002)
  PRPP biosynthesis, ribose-5P => PRPP (M00005)
  Glycolysis (Embden-Meyerhof pathway), glucose => pyruvate (M00001)
  Glycine cleavage system (M00621)
  Phosphate acetyltransferase-acetate kinase pathway, acetyl-CoA => acetate (M00579)
  Pyruvate oxidation, pyruvate => acetyl-CoA (M00307)
